D-Alanine metabolism in Clostridium celatum
Subsystem of 36834.0 (lanl/friendlyNets), a genome-scale metabolic model of Clostridium celatum. It holds 3 reactions and 4 genes.
The model file names no subsystems; reactions are grouped by the subsystem or pathway that their identifiers have in BiGG, VMH, KEGG or MetaCyc, so a group may be only a fragment of its pathway.

1. alanine racemase (rxn00283_c0), EC 5.1.1.1
   L-Alanine <-> D-Alanine  (cytosol)
   Genes: MCE9655259.1

2. D-Alanine:2-oxoglutarate aminotransferase (rxn00849_c0), EC 2.6.1.21
   D-Alanine + 2-Oxoglutarate <-> D-Glutamate + Pyruvate  (cytosol)
   Genes: MCE9653684.1

3. D-AlanineD-Alanine ligase (ADP-forming) (rxn00851_c0), EC 6.3.2.4
   ATP + 2 D-Alanine -> ADP + Phosphate + H+ + Ala-Ala  (cytosol)
   Genes: MCE9654076.1 or MCE9655872.1